One subsystem of No description (dengxiao01/model_contorl), a genome-scale metabolic model of Yersinia pestis: 6 reactions and 6 genes.
The model file names no subsystems; reactions are grouped by the subsystem or pathway that their identifiers have in BiGG, VMH, KEGG or MetaCyc, so a group may be only a fragment of its pathway.

reaction | equation | compartment | EC | gene rule | PMID
mnxr145952 | beta-D-fructose 1,6-bisphosphate + H(+) + ADP <=> beta-D-fructose 6-phosphate + ATP | generic compartment 1 | 2.7.1.11 | pfkA;YPO0078;y0059;YP_0080 | -
mnxr147046 | beta-D-fructose 1,6-bisphosphate + H2O <=> beta-D-fructose 6-phosphate + phosphate | generic compartment 1 | 3.1.3.11 | fbp;YPO3520;y0664;YP_0563 | -
mnxr146574 | D-glyceraldehyde 3-phosphate <=> dihydroxyacetone phosphate | generic compartment 1 | 5.3.1.1 | tpiA;YPO0085;y0052;YP_0089 | -
mnxr191159 | (2R)-3-phospho-glyceroyl phosphate + ADP <=> ATP + (2R)-3-phosphoglycerate | generic compartment 1 | 2.7.2.10, 2.7.2.3 | pgk;YPO0921;y3308;YP_3519 | -
mnxr191953 | D-glucose 6-phosphate + H(+) + ADP <=> D-glucose + ATP | generic compartment 1 | 2.7.1.1, 2.7.1.2, 2.7.1.4, 2.7.1.55, 2.7.1.59, 2.7.1.60 | glk;YPO2977;y1505;YP_2602 | -
mnxr97932 | (2R)-2-phosphoglycerate <=> phosphoenolpyruvate + H2O | generic compartment 1 | 4.2.1.11 | eno;YPO3376;y0814;YP_0310 | -

Subsystem: Glycolysis / Gluconeogenesis